One subsystem of MCF7_Zielinski_2017_core (MathCancer/PhysiCell), a genome-scale metabolic model of Homo sapiens: 3 reactions and 5 genes.
The model file names no subsystems; reactions are grouped by the subsystem or pathway that their identifiers have in BiGG, VMH, KEGG or MetaCyc, so a group may be only a fragment of its pathway.

- Tyr-194 of apo-glycogenin protein (primer for glycogen synthesis) + 8 UDPglucose => primed glycogenin (glycogenin-8[1,4-Glc]) + 8 H+ + 8 UDP in the cytosol. glycogenin self-glucosylation, encoded by (GYG1 and GYS2) or (GYG2 and GYS1) or (GYG1 and GYS1) or (GYG2 and GYS2).
- primed glycogenin (glycogenin-8[1,4-Glc]) + 3 UDPglucose => glycogen, structure 1 (glycogenin-11[1,4-Glc]) + 3 H+ + 3 UDP in the cytosol. glycogen synthase (ggn -> glygn1), encoded by (GYG1 and GYS2) or (GYG2 and GYS2) or (GYG1 and GYS1) or (GYG2 and GYS1).
- glycogen, structure 1 (glycogenin-11[1,4-Glc]) => glycogen, structure 2 (glycogenin-1,6-{7[1,4-Glc], 4[1,4-Glc]}) in the cytosol. 1,4-alpha-glucan branching enzyme (glygn1 -> glygn2), encoded by GBE1.

Genes: GYG1, GYS2, GYG2, GYS1, GBE1

Subsystem: Starch and sucrose metabolism